Fatty Acid Degradation in Shewanella amazonensis SB2B
Subsystem of KBase model GCF_000015245.1, a genome-scale metabolic model of Shewanella amazonensis SB2B. It holds 7 reactions and 11 genes.
The model file names no subsystems; reactions are grouped by the subsystem or pathway that their identifiers have in BiGG, VMH, KEGG or MetaCyc, so a group may be only a fragment of its pathway.

1. (S)-3-Hydroxybutanoyl-CoA:NAD+ oxidoreductase, EC 1.1.1.211, 1.1.1.35
   NAD + (S)-3-Hydroxybutyryl-CoA <-> NADH + H+ + Acetoacetyl-CoA  (cytosol)
   Genes: SAMA_RS07185 and SAMA_RS00150 and SAMA_RS11320
   KEGG R01975

2. Acetyl-CoA:acetyl-CoA C-acetyltransferase, EC 2.3.1.9
   2 Acetyl-CoA <-> CoA + Acetoacetyl-CoA  (cytosol)
   Genes: SAMA_RS07170 or (SAMA_RS11325 and SAMA_RS00145) or (SAMA_RS11325 and SAMA_RS00145)
   KEGG R00238

3. acyl-CoA dehydrogenase (octanoyl-CoA)
   NADH + H+ + (2E)-Octenoyl-CoA -> NAD + Octanoyl-CoA  (cytosol)
   Genes: SAMA_RS09790 and SAMA_RS09470

4. acyl-CoA dehydrogenase (tetradecanoyl-CoA)
   NADH + H+ + (2E)-Tetradecenoyl-CoA -> NAD + Myristoyl-CoA  (cytosol)
   Genes: SAMA_RS09470 and SAMA_RS09790

5. (S)-3-Hydroxybutanoyl-CoA 3-epimerase, EC 5.1.2.3
   (S)-3-Hydroxybutyryl-CoA <-> (R)-3-Hydroxybutanoyl-CoA  (cytosol)
   Genes: SAMA_RS00150 and SAMA_RS11320
   KEGG R03276

6. (S)-3-Hydroxybutanoyl-CoA hydro-lyase, EC 4.2.1.-, 4.2.1.17, 4.2.1.55
   (S)-3-Hydroxybutyryl-CoA <-> H2O + Crotonyl-CoA  (cytosol)
   Genes: SAMA_RS16350 and SAMA_RS00150 and SAMA_RS15935 and SAMA_RS11320
   KEGG R03026

7. Butanoyl-CoA:oxygen 2-oxidoreductase, EC 1.3.3.6, 1.3.8.1, 1.3.99.-
   Crotonyl-CoA + FADH2 -> FAD + H+ + Butyryl-CoA  (cytosol)
   Genes: SAMA_RS07105
   KEGG R01175